Pathway: Metabolic pathways - Microcystis sp. MC19 (part 1 of 3)
KEGG pathway miq01100
Organism: Microcystis sp. MC19 (Prokaryotes > Bacteria > Cyanobacteriota > Microcystis)
The steps and any description are KEGG's general ones. This genome's genes are matched to them by orthology.
Only part of this genome's gene assignments is listed here.
Class: Pathway map

## Fatty acid biosynthesis, elongation (module M00083, complete in this genome)
(1) Acetyl-[acyl-carrier protein] + Malonyl-[acyl-carrier protein] <=> Acetoacetyl-[acp]. Reaction R04355.
(2) Acetoacetyl-[acp] <=> (3R)-3-Hydroxybutanoyl-[acyl-carrier protein]. (3R)-3-Hydroxybutanoyl-[acyl-carrier protein] + NADP+ <=> Acetoacetyl-[acp] + NADPH + H+ (R04533, EC 1.1.1.100). Catalysed by 3-oxoacyl-[acyl-carrier protein] reductase: B5D77_04035.
(3) (3R)-3-Hydroxybutanoyl-[acyl-carrier protein] <=> But-2-enoyl-[acyl-carrier protein]. Reaction R04428.
(4) But-2-enoyl-[acyl-carrier protein] <=> Butyryl-[acp]. Butyryl-[acp] + NAD+ <=> But-2-enoyl-[acyl-carrier protein] + NADH + H+ (R04429, EC 1.3.1.9). Catalysed by enoyl-[acyl-carrier protein] reductase I: B5D77_04520. Alternatively: Butyryl-[acp] + NADP+ <=> But-2-enoyl-[acyl-carrier protein] + NADPH + H+ (R04430, EC 1.3.1.10). Catalysed by enoyl-[acyl-carrier protein] reductase I: B5D77_04520.
(5) Butyryl-[acp] + Malonyl-[acyl-carrier protein] <=> 3-Oxohexanoyl-[acp]. Reaction R04952.
(6) 3-Oxohexanoyl-[acp] <=> (3R)-3-Hydroxyhexanoyl-[acyl-carrier protein]. (3R)-3-Hydroxyhexanoyl-[acyl-carrier protein] + NADP+ <=> 3-Oxohexanoyl-[acp] + NADPH + H+ (R04953, EC 1.1.1.100). Catalysed by 3-oxoacyl-[acyl-carrier protein] reductase: B5D77_04035.
(7) (3R)-3-Hydroxyhexanoyl-[acyl-carrier protein] <=> trans-Hex-2-enoyl-[acp]. Reaction R04954.
(8) trans-Hex-2-enoyl-[acp] <=> Hexanoyl-[acp]. Hexanoyl-[acp] + NAD+ <=> trans-Hex-2-enoyl-[acp] + NADH + H+ (R04955, EC 1.3.1.9). Catalysed by enoyl-[acyl-carrier protein] reductase I: B5D77_04520. Alternatively: Hexanoyl-[acp] + NADP+ <=> trans-Hex-2-enoyl-[acp] + NADPH + H+ (R04956, EC 1.3.1.10). Catalysed by enoyl-[acyl-carrier protein] reductase I: B5D77_04520.
(9) Hexanoyl-[acp] + Malonyl-[acyl-carrier protein] <=> 3-Oxooctanoyl-[acp]. Reaction R04957.
(10) 3-Oxooctanoyl-[acp] <=> (3R)-3-Hydroxyoctanoyl-[acyl-carrier protein]. (3R)-3-Hydroxyoctanoyl-[acyl-carrier protein] + NADP+ <=> 3-Oxooctanoyl-[acp] + NADPH + H+ (R04536, EC 1.1.1.100). Catalysed by 3-oxoacyl-[acyl-carrier protein] reductase: B5D77_04035.
(11) (3R)-3-Hydroxyoctanoyl-[acyl-carrier protein] <=> trans-Oct-2-enoyl-[acp]. Reaction R04537.
(12) trans-Oct-2-enoyl-[acp] <=> Octanoyl-[acp]. Octanoyl-[acp] + NAD+ <=> trans-Oct-2-enoyl-[acp] + NADH + H+ (R04958, EC 1.3.1.9). Catalysed by enoyl-[acyl-carrier protein] reductase I: B5D77_04520. Alternatively: Octanoyl-[acp] + NADP+ <=> trans-Oct-2-enoyl-[acp] + NADPH + H+ (R04959, EC 1.3.1.10). Catalysed by enoyl-[acyl-carrier protein] reductase I: B5D77_04520.
(13) Octanoyl-[acp] + Malonyl-[acyl-carrier protein] <=> 3-Oxodecanoyl-[acp]. Reaction R04960.
(14) 3-Oxodecanoyl-[acp] <=> (3R)-3-Hydroxydecanoyl-[acyl-carrier protein]. (3R)-3-Hydroxydecanoyl-[acyl-carrier protein] + NADP+ <=> 3-Oxodecanoyl-[acp] + NADPH (R04534, EC 1.1.1.100). Catalysed by 3-oxoacyl-[acyl-carrier protein] reductase: B5D77_04035.
(15) (3R)-3-Hydroxydecanoyl-[acyl-carrier protein] <=> trans-Dec-2-enoyl-[acp]. Reaction R04535.
(16) trans-Dec-2-enoyl-[acp] <=> Decanoyl-[acp]. Decanoyl-[acp] + NAD+ <=> trans-Dec-2-enoyl-[acp] + NADH + H+ (R04961, EC 1.3.1.9). Catalysed by enoyl-[acyl-carrier protein] reductase I: B5D77_04520. Alternatively: Decanoyl-[acp] + NADP+ <=> trans-Dec-2-enoyl-[acp] + NADPH + H+ (R04962, EC 1.3.1.10). Catalysed by enoyl-[acyl-carrier protein] reductase I: B5D77_04520.
(17) Decanoyl-[acp] + Malonyl-[acyl-carrier protein] <=> 3-Oxododecanoyl-[acp]. Reaction R04963.
(18) 3-Oxododecanoyl-[acp] <=> (3R)-3-Hydroxydodecanoyl-[acyl-carrier protein]. (3R)-3-Hydroxydodecanoyl-[acyl-carrier protein] + NADP+ <=> 3-Oxododecanoyl-[acp] + NADPH + H+ (R04964, EC 1.1.1.100). Catalysed by 3-oxoacyl-[acyl-carrier protein] reductase: B5D77_04035.
(19) (3R)-3-Hydroxydodecanoyl-[acyl-carrier protein] <=> trans-Dodec-2-enoyl-[acp]. Reaction R04965.
(20) trans-Dodec-2-enoyl-[acp] <=> Dodecanoyl-[acyl-carrier protein]. Dodecanoyl-[acyl-carrier protein] + NAD+ <=> trans-Dodec-2-enoyl-[acp] + NADH + H+ (R04724, EC 1.3.1.9). Catalysed by enoyl-[acyl-carrier protein] reductase I: B5D77_04520. Alternatively: Dodecanoyl-[acyl-carrier protein] + NADP+ <=> trans-Dodec-2-enoyl-[acp] + NADPH + H+ (R04725, EC 1.3.1.10). Catalysed by enoyl-[acyl-carrier protein] reductase I: B5D77_04520.
(21) Dodecanoyl-[acyl-carrier protein] + Malonyl-[acyl-carrier protein] <=> 3-Oxotetradecanoyl-[acp]. Reaction R04726.
(22) 3-Oxotetradecanoyl-[acp] <=> (3R)-3-Hydroxytetradecanoyl-[acyl-carrier protein]. (3R)-3-Hydroxytetradecanoyl-[acyl-carrier protein] + NADP+ <=> 3-Oxotetradecanoyl-[acp] + NADPH + H+ (R04566, EC 1.1.1.100). Catalysed by 3-oxoacyl-[acyl-carrier protein] reductase: B5D77_04035.
(23) (3R)-3-Hydroxytetradecanoyl-[acyl-carrier protein] <=> trans-Tetradec-2-enoyl-[acp]. Reaction R04568.
(24) trans-Tetradec-2-enoyl-[acp] <=> Tetradecanoyl-[acp]. Tetradecanoyl-[acp] + NAD+ <=> trans-Tetradec-2-enoyl-[acp] + NADH + H+ (R04966, EC 1.3.1.9). Catalysed by enoyl-[acyl-carrier protein] reductase I: B5D77_04520. Alternatively: Tetradecanoyl-[acp] + NADP+ <=> trans-Tetradec-2-enoyl-[acp] + NADPH + H+ (R04967, EC 1.3.1.10). Catalysed by enoyl-[acyl-carrier protein] reductase I: B5D77_04520.
(25) Tetradecanoyl-[acp] + Malonyl-[acyl-carrier protein] <=> 3-Oxohexadecanoyl-[acp]. Reaction R04968.
(26) 3-Oxohexadecanoyl-[acp] <=> (3R)-3-Hydroxypalmitoyl-[acyl-carrier protein]. (3R)-3-Hydroxypalmitoyl-[acyl-carrier protein] + NADP+ <=> 3-Oxohexadecanoyl-[acp] + NADPH + H+ (R04543, EC 1.1.1.100). Catalysed by 3-oxoacyl-[acyl-carrier protein] reductase: B5D77_04035.
(27) (3R)-3-Hydroxypalmitoyl-[acyl-carrier protein] <=> trans-Hexadec-2-enoyl-[acp]. Reaction R04544.
(28) trans-Hexadec-2-enoyl-[acp] <=> Hexadecanoyl-[acp]. Hexadecanoyl-[acp] + NAD+ <=> trans-Hexadec-2-enoyl-[acp] + NADH + H+ (R04969, EC 1.3.1.9). Catalysed by enoyl-[acyl-carrier protein] reductase I: B5D77_04520. Alternatively: Hexadecanoyl-[acp] + NADP+ <=> trans-Hexadec-2-enoyl-[acp] + NADPH + H+ (R04970, EC 1.3.1.10). Catalysed by enoyl-[acyl-carrier protein] reductase I: B5D77_04520.

## Reductive pentose phosphate cycle (Calvin cycle) (module M00165, complete in this genome)
(1) CO2 + D-Ribulose 1,5-bisphosphate <=> 3-Phospho-D-glycerate. D-Ribulose 1,5-bisphosphate + CO2 + H2O <=> 2 3-Phospho-D-glycerate (R00024, EC 4.1.1.39). Catalysed by ribulose-bisphosphate carboxylase large chain: rbcL (B5D77_04490); ribulose-bisphosphate carboxylase small chain: B5D77_04500.
(2) 3-Phospho-D-glycerate <=> 3-Phospho-D-glyceroyl phosphate. ATP + 3-Phospho-D-glycerate <=> ADP + 3-Phospho-D-glyceroyl phosphate (R01512, EC 2.7.2.3). Catalysed by phosphoglycerate kinase: B5D77_15660.
(3) 3-Phospho-D-glyceroyl phosphate <=> D-Glyceraldehyde 3-phosphate. D-Glyceraldehyde 3-phosphate + Orthophosphate + NAD+ <=> 3-Phospho-D-glyceroyl phosphate + NADH + H+ (R01061, EC 1.2.1.12, 1.2.1.59). Catalysed by glyceraldehyde 3-phosphate dehydrogenase (phosphorylating): B5D77_25120; glyceraldehyde-3-phosphate dehydrogenase (NAD(P)+) (phosphorylating): B5D77_14075. Alternatively: D-Glyceraldehyde 3-phosphate + Orthophosphate + NADP+ <=> 3-Phospho-D-glyceroyl phosphate + NADPH + H+ (R01063, EC 1.2.1.59). Catalysed by glyceraldehyde-3-phosphate dehydrogenase (NAD(P)+) (phosphorylating): B5D77_14075.
(4) D-Glyceraldehyde 3-phosphate <=> Glycerone phosphate (R01015, EC 5.3.1.1). Catalysed by triosephosphate isomerase (TIM): B5D77_09015.
(5) D-Glyceraldehyde 3-phosphate + Glycerone phosphate <=> D-Fructose 1,6-bisphosphate. D-Fructose 1,6-bisphosphate <=> Glycerone phosphate + D-Glyceraldehyde 3-phosphate (R01068, EC 4.1.2.13). Catalysed by fructose-bisphosphate aldolase, class II: B5D77_02305.
(6) D-Fructose 1,6-bisphosphate <=> D-Fructose 6-phosphate. D-Fructose 1,6-bisphosphate + H2O <=> D-Fructose 6-phosphate + Orthophosphate (R00762, EC 3.1.3.11). Catalysed by fructose-1,6-bisphosphatase I: B5D77_00460; fructose-1,6-bisphosphatase II / sedoheptulose-1,7-bisphosphatase: B5D77_14975.
(7) D-Fructose 6-phosphate + D-Glyceraldehyde 3-phosphate <=> D-Erythrose 4-phosphate + D-Xylulose 5-phosphate (R01067, EC 2.2.1.1). Catalysed by transketolase: B5D77_16990.
(8) D-Erythrose 4-phosphate + Glycerone phosphate <=> Sedoheptulose 1,7-bisphosphate. Sedoheptulose 1,7-bisphosphate <=> Glycerone phosphate + D-Erythrose 4-phosphate (R01829, EC 4.1.2.13). Catalysed by fructose-bisphosphate aldolase, class II: B5D77_02305.
(9) From the product of step 7: D-Erythrose 4-phosphate + D-Fructose 6-phosphate <=> Sedoheptulose 7-phosphate + D-Glyceraldehyde 3-phosphate. Sedoheptulose 7-phosphate + D-Glyceraldehyde 3-phosphate <=> D-Erythrose 4-phosphate + D-Fructose 6-phosphate (R08575, EC 2.2.1.2). Catalysed by transaldolase: B5D77_15760.
(10) From the product of step 8: Sedoheptulose 1,7-bisphosphate <=> Sedoheptulose 7-phosphate. Sedoheptulose 1,7-bisphosphate + H2O <=> Sedoheptulose 7-phosphate + Orthophosphate (R01845, EC 3.1.3.11, 3.1.3.37). Catalysed by fructose-1,6-bisphosphatase II / sedoheptulose-1,7-bisphosphatase: B5D77_14975.
(11) Sedoheptulose 7-phosphate + D-Glyceraldehyde 3-phosphate <=> D-Ribose 5-phosphate + D-Xylulose 5-phosphate (R01641, EC 2.2.1.1). Catalysed by transketolase: B5D77_16990.
(12) D-Ribose 5-phosphate <=> D-Ribulose 5-phosphate (R01056, EC 5.3.1.6). Catalysed by ribose 5-phosphate isomerase A: B5D77_21560.
(13) From the product of step 11: D-Xylulose 5-phosphate <=> D-Ribulose 5-phosphate. D-Ribulose 5-phosphate <=> D-Xylulose 5-phosphate (R01529, EC 5.1.3.1). Catalysed by ribulose-phosphate 3-epimerase: B5D77_11730.
(14) D-Ribulose 5-phosphate <=> D-Ribulose 1,5-bisphosphate. ATP + D-Ribulose 5-phosphate <=> ADP + D-Ribulose 1,5-bisphosphate (R01523, EC 2.7.1.19). Catalysed by phosphoribulokinase: B5D77_24855.

## Glycolysis (Embden-Meyerhof pathway), glucose => pyruvate (module M00001, complete in this genome)
(1) alpha-D-Glucose <=> alpha-D-Glucose 6-phosphate. ATP + alpha-D-Glucose <=> ADP + alpha-D-Glucose 6-phosphate (R01786, EC 2.7.1.2). Catalysed by glucokinase: B5D77_16110; glucokinase: B5D77_21105.
(2) alpha-D-Glucose 6-phosphate <=> D-Fructose 6-phosphate (R13199, EC 5.3.1.9). Catalysed by glucose-6-phosphate isomerase: pgi (B5D77_10775).
(3) D-Fructose 6-phosphate <=> D-Fructose 1,6-bisphosphate. ATP + D-Fructose 6-phosphate <=> ADP + D-Fructose 1,6-bisphosphate (R00756, EC 2.7.1.11). Catalysed by ATP-dependent phosphofructokinase / diphosphate-dependent phosphofructokinase: B5D77_24740.
(4) D-Fructose 1,6-bisphosphate <=> Glycerone phosphate + D-Glyceraldehyde 3-phosphate. Reaction R01068 (B5D77_02305), as in step 5 of module M00165.
(5) Glycerone phosphate <=> D-Glyceraldehyde 3-phosphate. Reaction R01015 (B5D77_09015), as in step 4 of module M00165.
(6) D-Glyceraldehyde 3-phosphate <=> 3-Phospho-D-glyceroyl phosphate. Reaction R01061 (B5D77_25120, B5D77_14075), as in step 3 of module M00165. Alternatively: Reaction R01063 (B5D77_14075), as in step 3 of module M00165.
(7) 3-Phospho-D-glyceroyl phosphate <=> 3-Phospho-D-glycerate. Reaction R01512 (B5D77_15660), as in step 2 of module M00165.
(8) 3-Phospho-D-glycerate <=> 2-Phospho-D-glycerate. Reaction R01518.
(9) 2-Phospho-D-glycerate <=> Phosphoenolpyruvate. Reaction R00658.
(10) Phosphoenolpyruvate <=> Pyruvate. ATP + Pyruvate <=> ADP + Phosphoenolpyruvate (R00200, EC 2.7.1.40). Catalysed by pyruvate kinase: B5D77_00730, B5D77_03670, B5D77_13655.

## Lysine biosynthesis, DAP aminotransferase pathway, aspartate => lysine (module M00527, complete in this genome)
(1) L-Aspartate <=> 4-Phospho-L-aspartate. ATP + L-Aspartate <=> ADP + 4-Phospho-L-aspartate (R00480, EC 2.7.2.4). Catalysed by aspartate kinase: B5D77_05970.
(2) 4-Phospho-L-aspartate <=> L-Aspartate 4-semialdehyde. L-Aspartate 4-semialdehyde + Orthophosphate + NADP+ <=> 4-Phospho-L-aspartate + NADPH + H+ (R02291, EC 1.2.1.11). Catalysed by aspartate-semialdehyde dehydrogenase: B5D77_12185.
(3) L-Aspartate 4-semialdehyde <=> (2S,4S)-4-Hydroxy-2,3,4,5-tetrahydrodipicolinate. L-Aspartate 4-semialdehyde + Pyruvate <=> (2S,4S)-4-Hydroxy-2,3,4,5-tetrahydrodipicolinate + H2O (R10147, EC 4.3.3.7). Catalysed by 4-hydroxy-tetrahydrodipicolinate synthase: B5D77_12190.
(4) (2S,4S)-4-Hydroxy-2,3,4,5-tetrahydrodipicolinate <=> 2,3,4,5-Tetrahydrodipicolinate. 2,3,4,5-Tetrahydrodipicolinate + NAD+ + H2O <=> (2S,4S)-4-Hydroxy-2,3,4,5-tetrahydrodipicolinate + NADH + H+ (R04198, EC 1.17.1.8). Catalysed by 4-hydroxy-tetrahydrodipicolinate reductase: B5D77_17320. Alternatively: 2,3,4,5-Tetrahydrodipicolinate + NADP+ + H2O <=> (2S,4S)-4-Hydroxy-2,3,4,5-tetrahydrodipicolinate + NADPH + H+ (R04199, EC 1.17.1.8). Catalysed by 4-hydroxy-tetrahydrodipicolinate reductase: B5D77_17320.
(5) 2,3,4,5-Tetrahydrodipicolinate <=> LL-2,6-Diaminoheptanedioate. LL-2,6-Diaminoheptanedioate + 2-Oxoglutarate <=> 2,3,4,5-Tetrahydrodipicolinate + L-Glutamate + H2O (R07613, EC 2.6.1.83). Catalysed by LL-diaminopimelate aminotransferase: B5D77_03415, B5D77_24500.
(6) LL-2,6-Diaminoheptanedioate <=> meso-2,6-Diaminoheptanedioate (R02735, EC 5.1.1.7). Catalysed by diaminopimelate epimerase: B5D77_17895.
(7) meso-2,6-Diaminoheptanedioate <=> L-Lysine. meso-2,6-Diaminoheptanedioate <=> L-Lysine + CO2 (R00451, EC 4.1.1.20). Catalysed by diaminopimelate decarboxylase: B5D77_03455, B5D77_14245.

## PreQ1 biosynthesis, GTP => 7-Aminomethyl-7-deazaguanine (module M00988, complete in this genome)
(1) GTP <=> Formamidopyrimidine nucleoside triphosphate. GTP + H2O <=> Formamidopyrimidine nucleoside triphosphate (R00428, EC 3.5.4.16). Catalysed by GTP cyclohydrolase IA: B5D77_10000, B5D77_25310.
(2) Formamidopyrimidine nucleoside triphosphate <=> 2,5-Diaminopyrimidine nucleoside triphosphate. Formamidopyrimidine nucleoside triphosphate + H2O <=> 2,5-Diaminopyrimidine nucleoside triphosphate + Formate (R05046, EC 3.5.4.16). Catalysed by GTP cyclohydrolase IA: B5D77_10000, B5D77_25310.
(3) 2,5-Diaminopyrimidine nucleoside triphosphate <=> 2,5-Diamino-6-(5'-triphosphoryl-3',4'-trihydroxy-2'-oxopentyl)-amino-4-oxopyrimidine (R05048, EC 3.5.4.16). Catalysed by GTP cyclohydrolase IA: B5D77_10000, B5D77_25310.
(4) 2,5-Diamino-6-(5'-triphosphoryl-3',4'-trihydroxy-2'-oxopentyl)-amino-4-oxopyrimidine <=> 7,8-Dihydroneopterin 3'-triphosphate. 7,8-Dihydroneopterin 3'-triphosphate + H2O <=> 2,5-Diamino-6-(5'-triphosphoryl-3',4'-trihydroxy-2'-oxopentyl)-amino-4-oxopyrimidine (R04639, EC 3.5.4.16). Catalysed by GTP cyclohydrolase IA: B5D77_10000, B5D77_25310.
(5) 7,8-Dihydroneopterin 3'-triphosphate <=> 6-Carboxy-5,6,7,8-tetrahydropterin. Reaction R09959.
(6) 6-Carboxy-5,6,7,8-tetrahydropterin <=> 7-Carboxy-7-carbaguanine. Reaction R10002.
(7) 7-Carboxy-7-carbaguanine <=> 7-Cyano-7-carbaguanine. 2 ATP + Ammonia + 7-Carboxy-7-carbaguanine <=> 2 AMP + 2 Diphosphate + 7-Cyano-7-carbaguanine (R09978, EC 6.3.4.20). Catalysed by 7-cyano-7-deazaguanine synthase: B5D77_14430.
(8) 7-Cyano-7-carbaguanine <=> 7-Aminomethyl-7-carbaguanine. Reaction R07605.

## Ornithine biosynthesis, glutamate => ornithine (module M00028, complete in this genome)
(1) L-Glutamate <=> N-Acetyl-L-glutamate. Acetyl-CoA + L-Glutamate <=> CoA + N-Acetyl-L-glutamate (R00259, EC 2.3.1.1). Catalysed by glutamate N-acetyltransferase / amino-acid N-acetyltransferase: B5D77_07640.
(2) N-Acetyl-L-glutamate <=> N-Acetyl-L-glutamate 5-phosphate. ATP + N-Acetyl-L-glutamate <=> ADP + N-Acetyl-L-glutamate 5-phosphate (R02649, EC 2.7.2.8). Catalysed by acetylglutamate kinase: B5D77_13095.
(3) N-Acetyl-L-glutamate 5-phosphate <=> N-Acetyl-L-glutamate 5-semialdehyde. Reaction R03443.
(4) N-Acetyl-L-glutamate 5-semialdehyde <=> N-Acetylornithine. N-Acetylornithine + 2-Oxoglutarate <=> N-Acetyl-L-glutamate 5-semialdehyde + L-Glutamate (R02283, EC 2.6.1.11). Catalysed by acetylornithine/N-succinyldiaminopimelate aminotransferase: B5D77_17180.
(5) N-Acetylornithine <=> L-Ornithine. N-Acetylornithine + L-Glutamate <=> L-Ornithine + N-Acetyl-L-glutamate (R02282, EC 2.3.1.35). Catalysed by glutamate N-acetyltransferase / amino-acid N-acetyltransferase: B5D77_07640.

## Pyruvate oxidation, pyruvate => acetyl-CoA (module M00307, complete in this genome)
(1) Pyruvate + Thiamin diphosphate => 2-(alpha-Hydroxyethyl)thiamine diphosphate. Pyruvate + Thiamin diphosphate <=> 2-(alpha-Hydroxyethyl)thiamine diphosphate + CO2 (R00014, EC 1.2.4.1, 2.2.1.6). Catalysed by pyruvate dehydrogenase E1 component subunit alpha: B5D77_03540; pyruvate dehydrogenase E1 component subunit beta: B5D77_20210; acetolactate synthase I/II/III large subunit: B5D77_09385.
(2) 2-(alpha-Hydroxyethyl)thiamine diphosphate + Enzyme N6-(lipoyl)lysine <=> [Dihydrolipoyllysine-residue acetyltransferase] S-acetyldihydrolipoyllysine + Thiamin diphosphate (R03270, EC 1.2.4.1). Catalysed by pyruvate dehydrogenase E1 component subunit alpha: B5D77_03540; pyruvate dehydrogenase E1 component subunit beta: B5D77_20210.
(3) [Dihydrolipoyllysine-residue acetyltransferase] S-acetyldihydrolipoyllysine => Acetyl-CoA + Enzyme N6-(dihydrolipoyl)lysine. Acetyl-CoA + Enzyme N6-(dihydrolipoyl)lysine <=> CoA + [Dihydrolipoyllysine-residue acetyltransferase] S-acetyldihydrolipoyllysine (R02569, EC 2.3.1.12). Catalysed by pyruvate dehydrogenase E2 component (dihydrolipoyllysine-residue acetyltransferase): B5D77_23595.
Alternative to steps 1-3: Pyruvate <=> Acetyl-CoA. Pyruvate + CoA + NAD+ <=> Acetyl-CoA + CO2 + NADH + H+ (R00209, EC 1.2.1.104). Catalysed by pyruvate dehydrogenase E1 component subunit alpha: B5D77_03540; pyruvate dehydrogenase E1 component subunit beta: B5D77_20210; dihydrolipoyl dehydrogenase: B5D77_11100; pyruvate dehydrogenase E2 component (dihydrolipoyllysine-residue acetyltransferase): B5D77_23595. Alternatively: 2 Reduced ferredoxin + Acetyl-CoA + CO2 + 2 H+ <=> 2 Oxidized ferredoxin + Pyruvate + CoA (R01196, EC 1.2.7.1). Catalysed by pyruvate-ferredoxin/flavodoxin oxidoreductase: B5D77_24725. Alternatively: Pyruvate + CoA + Oxidized flavodoxin <=> Acetyl-CoA + CO2 + Reduced flavodoxin (R10866, EC 1.2.8.1). Catalysed by pyruvate-ferredoxin/flavodoxin oxidoreductase: B5D77_24725.
(4) Enzyme N6-(dihydrolipoyl)lysine <=> Enzyme N6-(lipoyl)lysine. Enzyme N6-(dihydrolipoyl)lysine + NAD+ <=> Enzyme N6-(lipoyl)lysine + NADH + H+ (R07618, EC 1.8.1.4). Catalysed by dihydrolipoyl dehydrogenase: B5D77_11100.

## dTDP-L-Rha biosynthesis, Glc-1P => dTDP-L-Rha (module M00793, complete in this genome)
(1) D-Glucose 1-phosphate <=> dTDP-glucose. dTTP + D-Glucose 1-phosphate <=> Diphosphate + dTDP-glucose (R02328, EC 2.7.7.24). Catalysed by glucose-1-phosphate thymidylyltransferase: B5D77_13510.
(2) dTDP-glucose <=> dTDP-4-oxo-6-deoxy-D-glucose. dTDP-glucose <=> dTDP-4-oxo-6-deoxy-D-glucose + H2O (R06513, EC 4.2.1.46). Catalysed by dTDP-glucose 4,6-dehydratase: B5D77_08860, B5D77_18735.
(3) dTDP-4-oxo-6-deoxy-D-glucose <=> dTDP-4-dehydro-beta-L-rhamnose (R06514, EC 5.1.3.13). Catalysed by dTDP-4-dehydrorhamnose 3,5-epimerase: B5D77_13520.
(4) dTDP-4-dehydro-beta-L-rhamnose <=> dTDP-L-rhamnose. dTDP-L-rhamnose + NADP+ <=> dTDP-4-dehydro-beta-L-rhamnose + NADPH + H+ (R02777, EC 1.1.1.133). Catalysed by dTDP-4-dehydrorhamnose reductase: B5D77_13515.

## Lipoic acid biosynthesis, plants and bacteria, octanoyl-ACP => dihydrolipoyl-E2/H (module M00881, complete in this genome)
(1) Octanoyl-[acp] <=> [Lipoyl-carrier protein E2]-N6-octanoyl-L-lysine. Octanoyl-[acp] + Lipoyl-carrier protein E2 <=> [Lipoyl-carrier protein E2]-N6-octanoyl-L-lysine + Acyl-carrier protein (R12427, EC 2.3.1.181). Catalysed by lipoyl(octanoyl) transferase: B5D77_16525.
(2) [Lipoyl-carrier protein E2]-N6-octanoyl-L-lysine <=> Enzyme N6-(dihydrolipoyl)lysine. [Lipoyl-carrier protein E2]-N6-octanoyl-L-lysine + [Fe-S] cluster scaffold protein carrying a [4Fe-4S]2+ cluster + 2 S-Adenosyl-L-methionine + 2 Reduced [2Fe-2S] ferredoxin + 8 H+ <=> Enzyme N6-(dihydrolipoyl)lysine + [Fe-S] cluster scaffold protein + 2 Hydrogen sulfide + 4 Fe2+ + 2 L-Methionine + 2 5'-Deoxyadenosine + 2 Oxidized [2Fe-2S] ferredoxin (R12423, EC 2.8.1.8). Catalysed by lipoyl synthase: B5D77_22050.
(3) From the substrate of step 1: Octanoyl-[acp] <=> [Glycine cleavage system H]-N6-octanoyl-L-lysine. Octanoyl-[acp] + Glycine cleavage system H <=> [Glycine cleavage system H]-N6-octanoyl-L-lysine + Acyl-carrier protein (R12428, EC 2.3.1.181). Catalysed by lipoyl(octanoyl) transferase: B5D77_16525.
(4) [Glycine cleavage system H]-N6-octanoyl-L-lysine <=> Dihydrolipoylprotein. [Glycine cleavage system H]-N6-octanoyl-L-lysine + [Fe-S] cluster scaffold protein carrying a [4Fe-4S]2+ cluster + 2 S-Adenosyl-L-methionine + 2 Reduced [2Fe-2S] ferredoxin + 8 H+ <=> Dihydrolipoylprotein + [Fe-S] cluster scaffold protein + 2 Hydrogen sulfide + 4 Fe2+ + 2 L-Methionine + 2 5'-Deoxyadenosine + 2 Oxidized [2Fe-2S] ferredoxin (R12424, EC 2.8.1.8). Catalysed by lipoyl synthase: B5D77_22050.

## Coenzyme A biosynthesis, pantothenate => CoA (module M00120, complete in this genome)
(1) Pantothenate <=> D-4'-Phosphopantothenate. Reaction R03018.
(2) D-4'-Phosphopantothenate <=> (R)-4'-Phosphopantothenoyl-L-cysteine. CTP + D-4'-Phosphopantothenate + L-Cysteine <=> CMP + Diphosphate + (R)-4'-Phosphopantothenoyl-L-cysteine (R04231, EC 6.3.2.5). Catalysed by phosphopantothenoylcysteine decarboxylase / phosphopantothenate---cysteine ligase: B5D77_22350.
(3) (R)-4'-Phosphopantothenoyl-L-cysteine <=> Pantetheine 4'-phosphate. (R)-4'-Phosphopantothenoyl-L-cysteine <=> Pantetheine 4'-phosphate + CO2 (R03269, EC 4.1.1.36). Catalysed by phosphopantothenoylcysteine decarboxylase / phosphopantothenate---cysteine ligase: B5D77_22350.
(4) Pantetheine 4'-phosphate <=> Dephospho-CoA. ATP + Pantetheine 4'-phosphate <=> Diphosphate + Dephospho-CoA (R03035, EC 2.7.7.3). Catalysed by pantetheine-phosphate adenylyltransferase: B5D77_01180.
(5) Dephospho-CoA <=> CoA. Reaction R00130.

## Leucine biosynthesis, 2-oxoisovalerate => 2-oxoisocaproate (module M00432, complete in this genome)
(1) 3-Methyl-2-oxobutanoic acid + Acetyl-CoA <=> alpha-Isopropylmalate. alpha-Isopropylmalate + CoA <=> Acetyl-CoA + 3-Methyl-2-oxobutanoic acid + H2O (R01213, EC 2.3.3.13). Catalysed by 2-isopropylmalate synthase: B5D77_03150, B5D77_13600, B5D77_21830.
(2) alpha-Isopropylmalate => (2R,3S)-3-Isopropylmalate. alpha-Isopropylmalate <=> 2-Isopropylmaleate + H2O (R03968, EC 4.2.1.33). Catalysed by 3-isopropylmalate/(R)-2-methylmalate dehydratase large subunit: B5D77_20980. Then: (2R,3S)-3-Isopropylmalate <=> 2-Isopropylmaleate + H2O (R04001, EC 4.2.1.33). Catalysed by 3-isopropylmalate/(R)-2-methylmalate dehydratase large subunit: B5D77_20980.
(3) (2R,3S)-3-Isopropylmalate <=> 4-Methyl-2-oxopentanoate. Reaction R04426 then R01652.

## Phosphate acetyltransferase-acetate kinase pathway, acetyl-CoA => acetate (module M00579, complete in this genome)
(1) Acetyl-CoA <=> Acetyl phosphate. Acetyl-CoA + Orthophosphate <=> CoA + Acetyl phosphate (R00230, EC 2.3.1.8). Catalysed by phosphate acetyltransferase: B5D77_04795.
(2) Acetyl phosphate <=> Acetate. ATP + Acetate <=> ADP + Acetyl phosphate (R00315, EC 2.7.2.1). Catalysed by acetate kinase: B5D77_22630.

## CAM (Crassulacean acid metabolism), dark (module M00168, complete in this genome)
(1) Phosphoenolpyruvate + CO2 <=> Oxaloacetate. Orthophosphate + Oxaloacetate <=> H2O + Phosphoenolpyruvate + CO2 (R00345, EC 4.1.1.31). Catalysed by phosphoenolpyruvate carboxylase: B5D77_10795.
(2) Oxaloacetate <=> (S)-Malate. (S)-Malate + NAD+ <=> Oxaloacetate + NADH + H+ (R00342, EC 1.1.1.37). Catalysed by malate dehydrogenase: B5D77_24260.

## UDP-GlcNAc biosynthesis, prokaryotes, Fru-6P => UDP-GlcNAc (module M00909, complete in this genome)
(1) D-Fructose 6-phosphate <=> D-Glucosamine 6-phosphate. Reaction R00768.
(2) D-Glucosamine 6-phosphate <=> alpha-D-Glucosamine 1-phosphate. Reaction R02060.
(3) alpha-D-Glucosamine 1-phosphate <=> N-Acetyl-alpha-D-glucosamine 1-phosphate. Acetyl-CoA + alpha-D-Glucosamine 1-phosphate <=> CoA + N-Acetyl-alpha-D-glucosamine 1-phosphate (R05332, EC 2.3.1.157). Catalysed by bifunctional UDP-N-acetylglucosamine pyrophosphorylase / glucosamine-1-phosphate N-acetyltransferase: B5D77_23585.
(4) N-Acetyl-alpha-D-glucosamine 1-phosphate <=> UDP-N-acetyl-alpha-D-glucosamine. UTP + N-Acetyl-alpha-D-glucosamine 1-phosphate <=> Diphosphate + UDP-N-acetyl-alpha-D-glucosamine (R00416, EC 2.7.7.23). Catalysed by bifunctional UDP-N-acetylglucosamine pyrophosphorylase / glucosamine-1-phosphate N-acetyltransferase: B5D77_23585.

## GDP-L-Fuc biosynthesis, GDP-Man => GDP-L-Fuc (module M01016, complete in this genome)
(1) GDP-mannose <=> GDP-4-dehydro-6-deoxy-D-mannose. GDP-mannose <=> GDP-4-dehydro-6-deoxy-D-mannose + H2O (R00888, EC 4.2.1.47). Catalysed by GDPmannose 4,6-dehydratase: B5D77_15240, B5D77_22560.
(2) GDP-4-dehydro-6-deoxy-D-mannose <=> GDP-L-fucose. GDP-L-fucose + NADP+ <=> GDP-4-dehydro-6-deoxy-D-mannose + NADPH + H+ (R05692, EC 1.1.1.271). Catalysed by GDP-L-fucose synthase: B5D77_15235.

## Zeaxanthin biosynthesis, lycopene => beta-carotene => zeaxanthin (module M01045, complete in this genome)
(1) Lycopene <=> gamma-Carotene (R05341, EC 5.5.1.19). Catalysed by lycopene cyclase CruP: B5D77_21845.
(2) gamma-Carotene <=> beta-Carotene (R03824, EC 5.5.1.19). Catalysed by lycopene cyclase CruP: B5D77_21845.
(3) beta-Carotene => beta-Cryptoxanthin. Reaction R07558.
(4) beta-Cryptoxanthin => Zeaxanthin. Reaction R07559.

## GDP-Man biosynthesis, Fru-6P => GDP-Man (module M01000, complete in this genome)
(1) D-Fructose 6-phosphate <=> D-Mannose 6-phosphate. D-Mannose 6-phosphate <=> D-Fructose 6-phosphate (R00772, EC 5.3.1.8). Catalysed by mannose-6-phosphate isomerase: B5D77_01765, B5D77_06785.
(2) D-Mannose 6-phosphate <=> D-Mannose 1-phosphate. Reaction R01818.
(3) D-Mannose 1-phosphate <=> GDP-mannose. GTP + D-Mannose 1-phosphate <=> Diphosphate + GDP-mannose (R00885, EC 2.7.7.13). Catalysed by mannose-1-phosphate guanylyltransferase: B5D77_13775; mannose-1-phosphate guanylyltransferase: B5D77_15330.

## Pentose phosphate pathway (Pentose phosphate cycle) (module M00004, partly present)
(1) beta-D-Glucose 6-phosphate <=> D-Glucono-1,5-lactone 6-phosphate. Reaction R02736 or R10907.
(2) D-Glucono-1,5-lactone 6-phosphate <=> 6-Phospho-D-gluconate. Reaction R02035.
(3) 6-Phospho-D-gluconate <=> D-Ribulose 5-phosphate. 6-Phospho-D-gluconate + NADP+ <=> D-Ribulose 5-phosphate + CO2 + NADPH + H+ (R01528, EC 1.1.1.44). Catalysed by 6-phosphogluconate dehydrogenase: B5D77_16865. Alternatively: 6-Phospho-D-gluconate + NAD+ <=> D-Ribulose 5-phosphate + CO2 + NADH + H+ (R10221, EC 1.1.1.343). Catalysed by 6-phosphogluconate dehydrogenase: B5D77_16865.
(4) D-Ribulose 5-phosphate <=> D-Xylulose 5-phosphate. Reaction R01529 (B5D77_11730), as in step 13 of module M00165.
(5) From the product of step 3: D-Ribulose 5-phosphate <=> D-Ribose 5-phosphate. Reaction R01056 (B5D77_21560), as in step 12 of module M00165.
(6) D-Ribose 5-phosphate + D-Xylulose 5-phosphate <=> Sedoheptulose 7-phosphate + D-Glyceraldehyde 3-phosphate. Reaction R01641 (B5D77_16990), as in step 11 of module M00165.
(7) Sedoheptulose 7-phosphate + D-Glyceraldehyde 3-phosphate <=> D-Erythrose 4-phosphate + D-Fructose 6-phosphate. Reaction R08575 (B5D77_15760), as in step 9 of module M00165.
(8) D-Erythrose 4-phosphate + D-Xylulose 5-phosphate <=> D-Fructose 6-phosphate + D-Glyceraldehyde 3-phosphate. Reaction R01067 (B5D77_16990), as in step 7 of module M00165.
(9) D-Fructose 6-phosphate <=> alpha-D-Glucose 6-phosphate. Reaction R13199 (pgi), as in step 2 of module M00001.
(10) alpha-D-Glucose 6-phosphate <=> beta-D-Glucose 6-phosphate (R02739, EC 5.3.1.9). Catalysed by glucose-6-phosphate isomerase: pgi.

## CDP-Tyv biosynthesis, Glc-1P => CDP-Par => CDP-Tyv (module M01029, partly present)
(1) D-Glucose 1-phosphate <=> CDP-glucose. CTP + D-Glucose 1-phosphate <=> Diphosphate + CDP-glucose (R00956, EC 2.7.7.33). Catalysed by glucose-1-phosphate cytidylyltransferase: B5D77_08785.
(2) CDP-glucose <=> CDP-4-dehydro-6-deoxy-D-glucose. CDP-glucose <=> CDP-4-dehydro-6-deoxy-D-glucose + H2O (R02426, EC 4.2.1.45). Catalysed by CDP-glucose 4,6-dehydratase: B5D77_08800.
